One subsystem of AGORA2 Bacteroides salyersiae WAL 10018, a genome-scale metabolic model of Bacteroides salyersiae WAL 10018, version 2.01: 117 reactions and 17 genes.

- 2-methylpropionyl-ACP,isobutyryl-ACP + H+ + Malonyl-[acyl-carrier protein] => 4-methyl-3-oxo-pentanoyl-ACP + acyl carrier protein + CO2 in the cytosol. 2-methylpropionyl-ACPmalonyl-[acyl-carrier-protein] C-acyltransferase (decarboxylating) (EC 2.3.1.41), encoded by (g.29562.CDS.3924 or g.29562.CDS.292) and g.29562.CDS.1018. MetaNetX MNXR47568.
- 4-methyl-3-oxo-pentanoyl-ACP + H+ + NADPH <=> 4-methyl-3-hydroxy-pentanoyl-ACP + NADP+ in the cytosol. 4-methyl-3-oxo-pentanoyl-ACPNADP+ oxidoreductase (EC 1.1.1.100), encoded by g.29562.CDS.2305 or g.29562.CDS.420 or g.29562.CDS.3340 or g.29562.CDS.3554 or g.29562.CDS.4020. MetaNetX MNXR27684.
- 4-methyl-3-hydroxy-pentanoyl-ACP => 4-methyl-trans-pent-2-enoyl-ACP + H2O in the cytosol. 4-methyl-3-hydroxy-pentanoyl-ACP hydro-lyase (EC 4.2.1.59), encoded by g.29562.CDS.1796. MetaNetX MNXR27685.
- 4-methyl-trans-pent-2-enoyl-ACP + H+ + NADH => 4-methyl-pentanoyl-ACP + NAD+ in the cytosol. 4-methyl-trans-pent-2-enoyl-ACPNAD+ oxidoreductase (A-specific) (EC 1.3.1.9), encoded by g.29562.CDS.1549. MetaNetX MNXR27719.
- 4-methyl-pentanoyl-ACP + H+ + Malonyl-[acyl-carrier protein] => 6-methyl-3-oxo-heptanoyl-ACP + acyl carrier protein + CO2 in the cytosol. 4-methyl-pentanoyl-ACPmalonyl-[acyl-carrier-protein] C-acyltransferase (decarboxylating) (EC 2.3.1.41), encoded by (g.29562.CDS.3924 or g.29562.CDS.292) and g.29562.CDS.1018. MetaNetX MNXR47569.
- 6-methyl-3-oxo-heptanoyl-ACP + H+ + NADPH <=> 6-methyl-3-hydroxy-heptanoyl-ACP + NADP+ in the cytosol. 6-methyl-3-oxo-heptanoyl-ACPNADP+ oxidoreductase (EC 1.1.1.100), encoded by g.29562.CDS.4020 or g.29562.CDS.420 or g.29562.CDS.3340 or g.29562.CDS.3554 or g.29562.CDS.2305. MetaNetX MNXR27688.
- 6-methyl-3-hydroxy-heptanoyl-ACP => 6-methyl-trans-hept-2-enoyl-ACP + H2O in the cytosol. 6-methyl-3-hydroxy-heptanoyl-ACP hydro-lyase (EC 4.2.1.59), encoded by g.29562.CDS.1796. MetaNetX MNXR27689.
- 6-methyl-trans-hept-2-enoyl-ACP + H+ + NADH => 6-methyl-heptanoyl-ACP + NAD+ in the cytosol. 6-methyl-trans-hept-2-enoyl-ACPNAD+ oxidoreductase (A-specific) (EC 1.3.1.9), encoded by g.29562.CDS.1549. MetaNetX MNXR27720.
- 6-methyl-heptanoyl-ACP + H+ + Malonyl-[acyl-carrier protein] => 8-methyl-3-oxo-nonanoyl-ACP + acyl carrier protein + CO2 in the cytosol. 6-methyl-heptanoyl-ACPmalonyl-[acyl-carrier-protein] C-acyltransferase (decarboxylating) (EC 2.3.1.41), encoded by g.29562.CDS.1018 and (g.29562.CDS.3924 or g.29562.CDS.292). MetaNetX MNXR47570.
- 8-methyl-3-oxo-nonanoyl-ACP + H+ + NADPH <=> 8-methyl-3-hydroxy-nonanoyl-ACP + NADP+ in the cytosol. 8-methyl-3-oxo-nonanoyl-ACPNADP+ oxidoreductase (EC 1.1.1.100), encoded by g.29562.CDS.2305 or g.29562.CDS.4020 or g.29562.CDS.3554 or g.29562.CDS.3340 or g.29562.CDS.420. MetaNetX MNXR27692.
- 8-methyl-3-hydroxy-nonanoyl-ACP => 8-methyl-trans-non-2-enoyl-ACP + H2O in the cytosol. 8-methyl-3-hydroxy-nonanoyl-ACP hydro-lyase (EC 4.2.1.59), encoded by g.29562.CDS.1796. MetaNetX MNXR27693.
- 8-methyl-trans-non-2-enoyl-ACP + H+ + NADH => 8-methyl-nonanoyl-ACP + NAD+ in the cytosol. 8-methyl-trans-non-2-enoyl-ACPNAD+ oxidoreductase (A-specific) (EC 1.3.1.9), encoded by g.29562.CDS.1549. MetaNetX MNXR27721.
- 8-methyl-nonanoyl-ACP + H+ + Malonyl-[acyl-carrier protein] => 10-methyl-3-oxo-undecanoyl-ACP + acyl carrier protein + CO2 in the cytosol. 8-methyl-nonanoyl-ACPmalonyl-[acyl-carrier-protein] C-acyltransferase (decarboxylating) (EC 2.3.1.41), encoded by g.29562.CDS.1018 and (g.29562.CDS.292 or g.29562.CDS.3924). MetaNetX MNXR47571.
- 10-methyl-3-oxo-undecanoyl-ACP + H+ + NADPH <=> 10-methyl-3-hydroxy-undecanoyl-ACP + NADP+ in the cytosol. 10-methyl-3-oxo-undecanoyl-ACPNADP+ oxidoreductase (EC 1.1.1.100), encoded by g.29562.CDS.420 or g.29562.CDS.3554 or g.29562.CDS.3340 or g.29562.CDS.4020 or g.29562.CDS.2305. MetaNetX MNXR27696.
- 10-methyl-3-hydroxy-undecanoyl-ACP => 10-methyl-trans-undec-2-enoyl-ACP + H2O in the cytosol. 10-methyl-3-hydroxy-undecanoyl-ACP hydro-lyase (EC 4.2.1.59), encoded by g.29562.CDS.1796. MetaNetX MNXR27697.
- 10-methyl-trans-undec-2-enoyl-ACP + H+ + NADH => 10-methyl-undecanoyl-ACP + NAD+ in the cytosol. 10-methyl-trans-undec-2-enoyl-ACPNAD+ oxidoreductase (A-specific) (EC 1.3.1.9), encoded by g.29562.CDS.1549. MetaNetX MNXR27722.
- 10-methyl-undecanoyl-ACP + H+ + Malonyl-[acyl-carrier protein] => 12-methyl-3-oxo-tridecanoyl-ACP + acyl carrier protein + CO2 in the cytosol. 10-methyl-undecanoyl-ACPmalonyl-[acyl-carrier-protein] C-acyltransferase (decarboxylating) (EC 2.3.1.41), encoded by (g.29562.CDS.292 or g.29562.CDS.3924) and g.29562.CDS.1018. MetaNetX MNXR47572.
- 12-methyl-3-oxo-tridecanoyl-ACP + H+ + NADPH <=> 12-methyl-3-hydroxy-tridecanoyl-ACP + NADP+ in the cytosol. 12-methyl-3-oxo-tridecanoyl-ACPNADP+ oxidoreductase (EC 1.1.1.100), encoded by g.29562.CDS.2305 or g.29562.CDS.3554 or g.29562.CDS.3340 or g.29562.CDS.420 or g.29562.CDS.4020. MetaNetX MNXR27700.
- 12-methyl-3-hydroxy-tridecanoyl-ACP => 12-methyl-trans-tridec-2-enoyl-ACP + H2O in the cytosol. 12-methyl-3-hydroxy-tridecanoyl-ACP hydro-lyase (EC 4.2.1.59), encoded by g.29562.CDS.1796. MetaNetX MNXR27701.
- 12-methyl-trans-tridec-2-enoyl-ACP + H+ + NADH => 12-methyl-tridecanoyl-ACP + NAD+ in the cytosol. 12-methyl-trans-tridec-2-enoyl-ACPNAD+ oxidoreductase (A-specific) (EC 1.3.1.9), encoded by g.29562.CDS.1549. MetaNetX MNXR27723.
- 12-methyl-tridecanoyl-ACP + H+ + Malonyl-[acyl-carrier protein] => 14-methyl-3-oxo-pentadecanoyl-ACP + acyl carrier protein + CO2 in the cytosol. 12-methyl-tridecanoyl-ACPmalonyl-[acyl-carrier-protein] C-acyltransferase (decarboxylating) (EC 2.3.1.41), encoded by (g.29562.CDS.3924 or g.29562.CDS.292) and g.29562.CDS.1018. MetaNetX MNXR47573.
- 14-methyl-3-oxo-pentadecanoyl-ACP + H+ + NADPH <=> 14-methyl-3-hydroxy-pentadecanoyl-ACP + NADP+ in the cytosol. 14-methyl-3-oxo-pentadecanoyl-ACPNADP+ oxidoreductase (EC 1.1.1.100), encoded by g.29562.CDS.3554 or g.29562.CDS.3340 or g.29562.CDS.420 or g.29562.CDS.4020 or g.29562.CDS.2305. MetaNetX MNXR27704.
- 14-methyl-3-hydroxy-pentadecanoyl-ACP => 14-methyl-trans-pentadec-2-enoyl-ACP + H2O in the cytosol. 14-methyl-3-hydroxy-pentadecanoyl-ACP hydro-lyase (EC 4.2.1.59), encoded by g.29562.CDS.1796. MetaNetX MNXR27705.
- 14-methyl-trans-pentadec-2-enoyl-ACP + H+ + NADH => 14-methyl-pentadecanoyl-ACP + NAD+ in the cytosol. 14-methyl-trans-pentadec-2-enoyl-ACPNAD+ oxidoreductase (A-specific) (EC 1.3.1.9), encoded by g.29562.CDS.1549. MetaNetX MNXR27724.
- 3-methylbutanoyl-ACP,isovaleryl-ACP + H+ + Malonyl-[acyl-carrier protein] => 5-methyl-3-oxo-hexanoyl-ACP + acyl carrier protein + CO2 in the cytosol. 3-methylbutanoyl-ACPmalonyl-[acyl-carrier-protein] C-acyltransferase (decarboxylating) (EC 2.3.1.41), encoded by (g.29562.CDS.3924 or g.29562.CDS.292) and g.29562.CDS.1018. MetaNetX MNXR47561.
- 5-methyl-3-oxo-hexanoyl-ACP + H+ + NADPH <=> 5-methyl-3-hydroxy-hexanoyl-ACP + NADP+ in the cytosol. 5-methyl-3-oxo-hexanoyl-ACPNADP+ oxidoreductase (EC 1.1.1.100), encoded by g.29562.CDS.4020 or g.29562.CDS.420 or g.29562.CDS.3554 or g.29562.CDS.3340 or g.29562.CDS.2305. MetaNetX MNXR27659.
- 5-methyl-3-hydroxy-hexanoyl-ACP => 5-methyl-trans-hex-2-enoyl-ACP + H2O in the cytosol. 5-methyl-3-hydroxy-hexanoyl-ACP hydro-lyase (EC 4.2.1.59), encoded by g.29562.CDS.1796. MetaNetX MNXR27660.
- 5-methyl-trans-hex-2-enoyl-ACP + H+ + NADH => 5-methyl-hexanoyl-ACP + NAD+ in the cytosol. 5-methyl-trans-hex-2-enoyl-ACPNAD+ oxidoreductase (A-specific) (EC 1.3.1.9), encoded by g.29562.CDS.1549. MetaNetX MNXR27713.
- 5-methyl-hexanoyl-ACP + H+ + Malonyl-[acyl-carrier protein] => 7-methyl-3-oxo-octanoyl-ACP + acyl carrier protein + CO2 in the cytosol. 5-methyl-hexanoyl-ACPmalonyl-[acyl-carrier-protein] C-acyltransferase (decarboxylating) (EC 2.3.1.41), encoded by g.29562.CDS.1018 and (g.29562.CDS.3924 or g.29562.CDS.292). MetaNetX MNXR47562.
- 7-methyl-3-oxo-octanoyl-ACP + H+ + NADPH <=> 7-methyl-3-hydroxy-octanoyl-ACP + NADP+ in the cytosol. 7-methyl-3-oxo-octanoyl-ACPNADP+ oxidoreductase (EC 1.1.1.100), encoded by g.29562.CDS.4020 or g.29562.CDS.420 or g.29562.CDS.3554 or g.29562.CDS.3340 or g.29562.CDS.2305. MetaNetX MNXR27663.
- 7-methyl-3-hydroxy-octanoyl-ACP => 7-methyl-trans-oct-2-enoyl-ACP + H2O in the cytosol. 7-methyl-3-hydroxy-octanoyl-ACP hydro-lyase (EC 4.2.1.59), encoded by g.29562.CDS.1796. MetaNetX MNXR27664.
- 7-methyl-trans-oct-2-enoyl-ACP + H+ + NADH => 7-methyl-octanoyl-ACP + NAD+ in the cytosol. 7-methyl-trans-oct-2-enoyl-ACPNAD+ oxidoreductase (A-specific) (EC 1.3.1.9), encoded by g.29562.CDS.1549. MetaNetX MNXR27714.
- 7-methyl-octanoyl-ACP + H+ + Malonyl-[acyl-carrier protein] => 9-methyl-3-oxo-decanoyl-ACP + acyl carrier protein + CO2 in the cytosol. 7-methyl-octanoyl-ACPmalonyl-[acyl-carrier-protein] C-acyltransferase (decarboxylating) (EC 2.3.1.41), encoded by g.29562.CDS.1018 and (g.29562.CDS.292 or g.29562.CDS.3924). MetaNetX MNXR47563.
- 9-methyl-3-oxo-decanoyl-ACP + H+ + NADPH <=> 9-methyl-3-hydroxy-decanoyl-ACP + NADP+ in the cytosol. 9-methyl-3-oxo-decanoyl-ACPNADP+ oxidoreductase (EC 1.1.1.100), encoded by g.29562.CDS.2305 or g.29562.CDS.3340 or g.29562.CDS.3554 or g.29562.CDS.420 or g.29562.CDS.4020. MetaNetX MNXR27667.
- 9-methyl-3-hydroxy-decanoyl-ACP => 9-methyl-trans-dec-2-enoyl-ACP + H2O in the cytosol. 9-methyl-3-hydroxy-decanoyl-ACP hydro-lyase (EC 4.2.1.59), encoded by g.29562.CDS.1796. MetaNetX MNXR27668.
- 9-methyl-trans-dec-2-enoyl-ACP + H+ + NADH => 9-methyl-decanoyl-ACP + NAD+ in the cytosol. 9-methyl-trans-dec-2-enoyl-ACPNAD+ oxidoreductase (A-specific) (EC 1.3.1.9), encoded by g.29562.CDS.1549. MetaNetX MNXR27715.
- 9-methyl-decanoyl-ACP + H+ + Malonyl-[acyl-carrier protein] => 11-methyl-3-oxo-dodecanoyl-ACP + acyl carrier protein + CO2 in the cytosol. 9-methyl-decanoyl-ACPmalonyl-[acyl-carrier-protein] C-acyltransferase (decarboxylating) (EC 2.3.1.41), encoded by (g.29562.CDS.292 or g.29562.CDS.3924) and g.29562.CDS.1018. MetaNetX MNXR47564.
- 11-methyl-3-oxo-dodecanoyl-ACP + H+ + NADPH <=> 11-methyl-3-hydroxy-dodecanoyl-ACP + NADP+ in the cytosol. 11-methyl-3-oxo-dodecanoyl-ACPNADP+ oxidoreductase (EC 1.1.1.100), encoded by g.29562.CDS.4020 or g.29562.CDS.420 or g.29562.CDS.3554 or g.29562.CDS.3340 or g.29562.CDS.2305. MetaNetX MNXR27671.
- 11-methyl-3-hydroxy-dodecanoyl-ACP => 11-methyl-trans-dodec-2-enoyl-ACP + H2O in the cytosol. 11-methyl-3-hydroxy-dodecanoyl-ACP hydro-lyase (EC 4.2.1.59), encoded by g.29562.CDS.1796. MetaNetX MNXR27672.
- 11-methyl-trans-dodec-2-enoyl-ACP + H+ + NADH => 11-methyl-dodecanoyl-ACP + NAD+ in the cytosol. 11-methyl-trans-dodec-2-enoyl-ACPNAD+ oxidoreductase (A-specific) (EC 1.3.1.9), encoded by g.29562.CDS.1549. MetaNetX MNXR27716.
- 11-methyl-dodecanoyl-ACP + H+ + Malonyl-[acyl-carrier protein] => 13-methyl-3-oxo-tetra-decanoyl-ACP + acyl carrier protein + CO2 in the cytosol. 11-methyl-dodecanoyl-ACPmalonyl-[acyl-carrier-protein] C-acyltransferase (decarboxylating) (EC 2.3.1.41), encoded by (g.29562.CDS.3924 or g.29562.CDS.292) and g.29562.CDS.1018. MetaNetX MNXR47565.
- 13-methyl-3-oxo-tetra-decanoyl-ACP + H+ + NADPH <=> 13-methyl-3-hydroxy-tetra-decanoyl-ACP + NADP+ in the cytosol. 13-methyl-3-oxo-tetra-decanoyl-ACPNADP+ oxidoreductase (EC 1.1.1.100), encoded by g.29562.CDS.420 or g.29562.CDS.3340 or g.29562.CDS.3554 or g.29562.CDS.4020 or g.29562.CDS.2305. MetaNetX MNXR27675.
- 13-methyl-3-hydroxy-tetra-decanoyl-ACP => 13-methyl-trans-tetra-dec-2-enoyl-ACP + H2O in the cytosol. 13-methyl-3-hydroxy-tetra-decanoyl-ACP hydro-lyase (EC 4.2.1.59), encoded by g.29562.CDS.1796. MetaNetX MNXR27676.
- 13-methyl-trans-tetra-dec-2-enoyl-ACP + H+ + NADH => 13-methyl-tetra-decanoyl-ACP + NAD+ in the cytosol. 13-methyl-trans-tetra-dec-2-enoyl-ACPNAD+ oxidoreductase (A-specific) (EC 1.3.1.9), encoded by g.29562.CDS.1549. MetaNetX MNXR27717.
- 13-methyl-tetra-decanoyl-ACP + H+ + Malonyl-[acyl-carrier protein] => 15-methyl-3-oxo-hexa-decanoyl-ACP + acyl carrier protein + CO2 in the cytosol. 13-methyl-tetra-decanoyl-ACPmalonyl-[acyl-carrier-protein] C-acyltransferase (decarboxylating) (EC 2.3.1.41), encoded by g.29562.CDS.1018 and (g.29562.CDS.292 or g.29562.CDS.3924). MetaNetX MNXR47566.
- 15-methyl-3-oxo-hexa-decanoyl-ACP + H+ + NADPH <=> 15-methyl-3-hydroxy-hexa-decanoyl-ACP + NADP+ in the cytosol. 15-methyl-3-oxo-hexa-decanoyl-ACPNADP+ oxidoreductase (EC 1.1.1.100), encoded by g.29562.CDS.2305 or g.29562.CDS.420 or g.29562.CDS.3554 or g.29562.CDS.3340 or g.29562.CDS.4020. MetaNetX MNXR27679.
- 15-methyl-3-hydroxy-hexa-decanoyl-ACP => 15-methyl-trans-hexa-dec-2-enoyl-ACP + H2O in the cytosol. 15-methyl-3-hydroxy-hexa-decanoyl-ACP hydro-lyase (EC 4.2.1.59), encoded by g.29562.CDS.1796. MetaNetX MNXR27680.
- 15-methyl-trans-hexa-dec-2-enoyl-ACP + H+ + NADH => 15-methyl-hexa-decanoyl-ACP + NAD+ in the cytosol. 15-methyl-trans-hexa-dec-2-enoyl-ACPNAD+ oxidoreductase (A-specific) (EC 1.3.1.9), encoded by g.29562.CDS.1549. MetaNetX MNXR27718.
- 2-methylbutanoyl-ACP,2-methylbutyryl-ACP + H+ + Malonyl-[acyl-carrier protein] => 4-methyl-3-oxo-hexanoyl-ACP + acyl carrier protein + CO2 in the cytosol. 4-methyl-3-oxo-hexanoyl-ACPmalonyl-[acyl-carrier-protein] C-acyltransferase (decarboxylating) (EC 2.3.1.41), encoded by g.29562.CDS.1018 and (g.29562.CDS.292 or g.29562.CDS.3924). MetaNetX MNXR47554.
- 4-methyl-3-oxo-hexanoyl-ACP + H+ + NADPH <=> 4-methyl-3-hydroxy-hexanoyl-ACP + NADP+ in the cytosol. 4-methyl-3-oxo-hexanoyl-ACPNADP+ oxidoreductase (EC 1.1.1.100), encoded by g.29562.CDS.2305 or g.29562.CDS.4020 or g.29562.CDS.420 or g.29562.CDS.3340 or g.29562.CDS.3554. MetaNetX MNXR27634.
- 4-methyl-3-hydroxy-hexanoyl-ACP => 4-methyl-trans-hex-2-enoyl-ACP + H2O in the cytosol. 4-methyl-3-hydroxy-hexanoyl-ACP hydro-lyase (EC 4.2.1.59), encoded by g.29562.CDS.1796. MetaNetX MNXR27635.
- 4-methyl-trans-hex-2-enoyl-ACP + H+ + NADH => 4-methyl-hexanoyl-ACP + NAD+ in the cytosol. 4-methyl-trans-hex-2-enoyl-ACPNAD+ oxidoreductase (A-specific) (EC 1.3.1.9), encoded by g.29562.CDS.1549. MetaNetX MNXR27707.
- 4-methyl-hexanoyl-ACP + H+ + Malonyl-[acyl-carrier protein] => 6-methyl-3-oxo-octanoyl-ACP + acyl carrier protein + CO2 in the cytosol. 4-methyl-hexanoyl-ACPmalonyl-[acyl-carrier-protein] C-acyltransferase (decarboxylating) (EC 2.3.1.41), encoded by g.29562.CDS.1018 and (g.29562.CDS.3924 or g.29562.CDS.292). MetaNetX MNXR47555.
- 6-methyl-3-oxo-octanoyl-ACP + H+ + NADPH <=> 6-methyl-3-hydroxy-octanoyl-ACP + NADP+ in the cytosol. 6-methyl-3-oxo-octanoyl-ACPNADP+ oxidoreductase (EC 1.1.1.100), encoded by g.29562.CDS.3554 or g.29562.CDS.3340 or g.29562.CDS.420 or g.29562.CDS.4020 or g.29562.CDS.2305. MetaNetX MNXR27638.
- 6-methyl-3-hydroxy-octanoyl-ACP => 6-methyl-trans-oct-2-enoyl-ACP + H2O in the cytosol. 6-methyl-3-hydroxy-octanoyl-ACP hydro-lyase (EC 4.2.1.59), encoded by g.29562.CDS.1796. MetaNetX MNXR27639.
- 6-methyl-trans-oct-2-enoyl-ACP + H+ + NADH => 6-methyl-octanoyl-ACP + NAD+ in the cytosol. 6-methyl-trans-oct-2-enoyl-ACPNAD+ oxidoreductase (A-specific) (EC 1.3.1.9), encoded by g.29562.CDS.1549. MetaNetX MNXR27708.
- 6-methyl-octanoyl-ACP + H+ + Malonyl-[acyl-carrier protein] => 8-methyl-3-oxo-decanoyl-ACP + acyl carrier protein + CO2 in the cytosol. 6-methyl-octanoyl-ACPmalonyl-[acyl-carrier-protein] C-acyltransferase (decarboxylating) (EC 2.3.1.41), encoded by g.29562.CDS.1018 and (g.29562.CDS.3924 or g.29562.CDS.292). MetaNetX MNXR47556.
- 8-methyl-3-oxo-decanoyl-ACP + H+ + NADPH <=> 8-methyl-3-hydroxy-decanoyl-ACP + NADP+ in the cytosol. 8-methyl-3-oxo-decanoyl-ACPNADP+ oxidoreductase (EC 1.1.1.100), encoded by g.29562.CDS.2305 or g.29562.CDS.4020 or g.29562.CDS.420 or g.29562.CDS.3554 or g.29562.CDS.3340. MetaNetX MNXR27642.
- 8-methyl-3-hydroxy-decanoyl-ACP => 8-methyl-trans-dec-2-enoyl-ACP + H2O in the cytosol. 8-methyl-3-hydroxy-decanoyl-ACP hydro-lyase (EC 4.2.1.59), encoded by g.29562.CDS.1796. MetaNetX MNXR27643.
- 8-methyl-trans-dec-2-enoyl-ACP + H+ + NADH => 8-methyl-decanoyl-ACP + NAD+ in the cytosol. 8-methyl-trans-dec-2-enoyl-ACPNAD+ oxidoreductase (A-specific) (EC 1.3.1.9), encoded by g.29562.CDS.1549. MetaNetX MNXR27709.
- 8-methyl-decanoyl-ACP + H+ + Malonyl-[acyl-carrier protein] => 10-methyl-3-oxo-dodecanoyl-ACP + acyl carrier protein + CO2 in the cytosol. 8-methyl-decanoyl-ACPmalonyl-[acyl-carrier-protein] C-acyltransferase (decarboxylating) (EC 2.3.1.41), encoded by g.29562.CDS.1018 and (g.29562.CDS.292 or g.29562.CDS.3924). MetaNetX MNXR47557.
- 10-methyl-3-oxo-dodecanoyl-ACP + H+ + NADPH <=> 10-methyl-3-hydroxy-dodecanoyl-ACP + NADP+ in the cytosol. 10-methyl-3-oxo-dodecanoyl-ACPNADP+ oxidoreductase (EC 1.1.1.100), encoded by g.29562.CDS.4020 or g.29562.CDS.420 or g.29562.CDS.3554 or g.29562.CDS.3340 or g.29562.CDS.2305. MetaNetX MNXR27646.
- 10-methyl-3-hydroxy-dodecanoyl-ACP => 10-methyl-trans-dodec-2-enoyl-ACP + H2O in the cytosol. 10-methyl-3-hydroxy-dodecanoyl-ACP hydro-lyase (EC 4.2.1.59), encoded by g.29562.CDS.1796. MetaNetX MNXR27647.
- 10-methyl-trans-dodec-2-enoyl-ACP + H+ + NADH => 10-methyl-dodecanoyl-ACP + NAD+ in the cytosol. 10-methyl-trans-dodec-2-enoyl-ACPNAD+ oxidoreductase (A-specific) (EC 1.3.1.9), encoded by g.29562.CDS.1549. MetaNetX MNXR27710.
- 10-methyl-dodecanoyl-ACP + H+ + Malonyl-[acyl-carrier protein] => 12-methyl-3-oxo-tetra-decanoyl-ACP + acyl carrier protein + CO2 in the cytosol. 10-methyl-dodecanoyl-ACPmalonyl-[acyl-carrier-protein] C-acyltransferase (decarboxylating) (EC 2.3.1.41), encoded by (g.29562.CDS.3924 or g.29562.CDS.292) and g.29562.CDS.1018. MetaNetX MNXR47558.
- 12-methyl-3-oxo-tetra-decanoyl-ACP + H+ + NADPH <=> 12-methyl-3-hydroxy-tetra-decanoyl-ACP + NADP+ in the cytosol. 12-methyl-3-oxo-tetra-decanoyl-ACPNADP+ oxidoreductase (EC 1.1.1.100), encoded by g.29562.CDS.2305 or g.29562.CDS.3554 or g.29562.CDS.3340 or g.29562.CDS.420 or g.29562.CDS.4020. MetaNetX MNXR27650.
- 12-methyl-3-hydroxy-tetra-decanoyl-ACP => 12-methyl-trans-tetra-dec-2-enoyl-ACP + H2O in the cytosol. 12-methyl-3-hydroxy-tetra-decanoyl-ACP hydro-lyase (EC 4.2.1.59), encoded by g.29562.CDS.1796. MetaNetX MNXR27651.
- 12-methyl-trans-tetra-dec-2-enoyl-ACP + H+ + NADH => 12-methyl-tetra-decanoyl-ACP + NAD+ in the cytosol. 12-methyl-trans-tetra-dec-2-enoyl-ACPNAD+ oxidoreductase (A-specific) (EC 1.3.1.9), encoded by g.29562.CDS.1549. MetaNetX MNXR27711.
- 12-methyl-tetra-decanoyl-ACP + H+ + Malonyl-[acyl-carrier protein] => 14-methyl-3-oxo-hexa-decanoyl-ACP + acyl carrier protein + CO2 in the cytosol. 12-methyl-tetra-decanoyl-ACPmalonyl-[acyl-carrier-protein] C-acyltransferase (decarboxylating) (EC 2.3.1.41), encoded by g.29562.CDS.1018 and (g.29562.CDS.3924 or g.29562.CDS.292). MetaNetX MNXR47559.
- 14-methyl-3-oxo-hexa-decanoyl-ACP + H+ + NADPH <=> 14-methyl-3-hydroxy-hexa-decanoyl-ACP + NADP+ in the cytosol. 14-methyl-3-oxo-hexa-decanoyl-ACPNADP+ oxidoreductase (EC 1.1.1.100), encoded by g.29562.CDS.2305 or g.29562.CDS.3340 or g.29562.CDS.3554 or g.29562.CDS.420 or g.29562.CDS.4020. MetaNetX MNXR27654.
- 14-methyl-3-hydroxy-hexa-decanoyl-ACP => 14-methyl-trans-hexa-dec-2-enoyl-ACP + H2O in the cytosol. 14-methyl-3-hydroxy-hexa-decanoyl-ACP hydro-lyase (EC 4.2.1.59), encoded by g.29562.CDS.1796. MetaNetX MNXR27655.
- 14-methyl-trans-hexa-dec-2-enoyl-ACP + H+ + NADH => 14-methyl-hexa-decanoyl-ACP + NAD+ in the cytosol. 14-methyl-trans-hexa-dec-2-enoyl-ACPNAD+ oxidoreductase (A-specific) (EC 1.3.1.9), encoded by g.29562.CDS.1549. MetaNetX MNXR27712.
- H+ + NADH + trans-3-cis-5-dodecenoyl-[acyl-carrier protein] => cis-dodec-5-enoyl-[acyl-carrier protein] (n-C12:1) + NAD+ in the cytosol. enoyl-[acyl-carrier-protein] reductase (NADH) (n-C12:1) (EC 1.3.1.9), no gene assigned.
- ATP + CoA + tetradecanoate (n-C14:0) <=> AMP + Diphosphate + Tetradecanoyl-CoA (n-C14:0CoA) in the cytosol. fatty-acid--CoA ligase (tetradecanoate), encoded by g.29562.CDS.430 or g.29562.CDS.4268 or g.29562.CDS.2284 or g.29562.CDS.3641 or g.29562.CDS.1840. MetaNetX MNXR99145.
- ATP + CoA + Hexadecanoate (n-C16:0) => AMP + Palmitoyl-CoA (n-C16:0CoA) + Diphosphate in the cytosol. C160 Fatty Acid Activation (EC 6.2.1.3), encoded by g.29562.CDS.2284 or g.29562.CDS.1840 or g.29562.CDS.3641 or g.29562.CDS.430 or g.29562.CDS.4268.
- ATP + CoA + Hexadecenoate (n-C16:1) <=> AMP + Hexadecenoyl-CoA (n-C16:1CoA) + Diphosphate in the cytosol. Fatty-Acid- Coenzyme A Ligase (Hexadecenoate), encoded by g.29562.CDS.430 or g.29562.CDS.4268 or g.29562.CDS.2284 or g.29562.CDS.1840 or g.29562.CDS.3641. MetaNetX MNXR99156.
- ATP + CoA + octadecanoate (n-C18:0) => AMP + Diphosphate + Stearoyl-CoA (n-C18:0CoA) in the cytosol. C180 Fatty Acid Activation (EC 6.2.1.3), encoded by g.29562.CDS.2284 or g.29562.CDS.3641 or g.29562.CDS.1840 or g.29562.CDS.430 or g.29562.CDS.4268.
- ATP + CoA + octadecenoate (n-C18:1) => AMP + Octadecenoyl-CoA (n-C18:1CoA) + Diphosphate in the cytosol. C181 Fatty Acid Activation (EC 6.2.1.3), encoded by g.29562.CDS.430 or g.29562.CDS.4268 or g.29562.CDS.2284 or g.29562.CDS.1840 or g.29562.CDS.3641.
- ATP + CoA + Fatty acid (Anteiso-C15:0) <=> fa4coa,Anteiso-C15:0 CoA Anteisopentadecanoyl-CoA + AMP + Diphosphate in the cytosol. fatty-acid--CoA ligase (ANTEISO15) (EC 6.2.1.3), encoded by g.29562.CDS.2284 or g.29562.CDS.3641 or g.29562.CDS.1840 or g.29562.CDS.430 or g.29562.CDS.4268. MetaNetX MNXR27602.
- ATP + CoA + Fatty acid (Anteiso-C17:0) <=> fa12coa,Anteiso-C17:0 CoA Anteisoheptadecanoyl-CoA + AMP + Diphosphate in the cytosol. fatty-acid--CoA ligase (ANTEISO17) (EC 6.2.1.3), encoded by g.29562.CDS.2284 or g.29562.CDS.3641 or g.29562.CDS.1840 or g.29562.CDS.430 or g.29562.CDS.4268. MetaNetX MNXR27605.
- ATP + CoA + Fatty acid (Iso-C14:0) <=> AMP + fa1coa,Iso-C14:0 CoA Isotetradecanoyl-CoA + Diphosphate in the cytosol. fatty-acid--CoA ligase (ISO14) (EC 6.2.1.3), encoded by g.29562.CDS.1840 or g.29562.CDS.3641 or g.29562.CDS.2284 or g.29562.CDS.4268 or g.29562.CDS.430. MetaNetX MNXR27601.
- ATP + CoA + Fatty acid (Iso-C15:0) <=> AMP + fa3coa,Iso-C15:0 CoA Isopentadecanoyl-CoA + Diphosphate in the cytosol. fatty-acid--CoA ligase (ISO15) (EC 6.2.1.3), encoded by g.29562.CDS.430 or g.29562.CDS.4268 or g.29562.CDS.2284 or g.29562.CDS.3641 or g.29562.CDS.1840. MetaNetX MNXR27603.
- ATP + CoA + Fatty acid (iso-C16:0) <=> AMP + fa6coa,Iso-C16:0 CoA Isohexadecanoyl-CoA + Diphosphate in the cytosol. fatty-acid--CoA ligase (ISO16) (EC 6.2.1.3), encoded by g.29562.CDS.430 or g.29562.CDS.4268 or g.29562.CDS.2284 or g.29562.CDS.3641 or g.29562.CDS.1840. MetaNetX MNXR27604.
- ATP + CoA + Fatty acid (Iso-C17:0) <=> AMP + fa11coa, Iso-C17:0 CoA Isoheptadecanoyl-CoA + Diphosphate in the cytosol. fatty-acid--CoA ligase (ISO17) (EC 6.2.1.3), encoded by g.29562.CDS.430 or g.29562.CDS.4268 or g.29562.CDS.2284 or g.29562.CDS.1840 or g.29562.CDS.3641. MetaNetX MNXR27606.
- Acetyl-ACP + H+ + Malonyl-[acyl-carrier protein] => acyl carrier protein + Acetoacetyl-ACP + CO2 in the cytosol. beta-ketoacyl-ACP synthase (EC 2.3.1.41), encoded by (g.29562.CDS.1018 and (g.29562.CDS.3924 or g.29562.CDS.292)) or g.29562.CDS.2673. MetaNetX MNXR83172.
- Acetoacetyl-ACP + H+ + NADPH <=> (3R)-3-Hydroxyacyl-[acyl-carrier protein] + NADP+ in the cytosol. 3-oxoacyl-[acyl-carrier-protein] reductase (n-C4:0) (EC 1.1.1.100), encoded by g.29562.CDS.2305 or g.29562.CDS.4020 or g.29562.CDS.420 or g.29562.CDS.3340 or g.29562.CDS.3554. MetaNetX MNXR74285.
- (3R)-3-Hydroxyacyl-[acyl-carrier protein] => But-2-enoyl-[acyl-carrier protein] + H2O in the cytosol. 3-hydroxyacyl-[acyl-carrier-protein] dehydratase (n-C4:0) (EC 4.2.1.59), encoded by g.29562.CDS.1796. MetaNetX MNXR71008.
- But-2-enoyl-[acyl-carrier protein] + H+ + NADH => Butyryl-ACP (n-C4:0ACP) + NAD+ in the cytosol. enoyl-[acyl-carrier-protein] reductase (NADH) (n-C4:0) (EC 1.3.1.9), encoded by g.29562.CDS.1549.
- Butyryl-ACP (n-C4:0ACP) + H+ + Malonyl-[acyl-carrier protein] => 3-Oxohexanoyl-[acyl-carrier protein] + acyl carrier protein + CO2 in the cytosol. 3-oxoacyl-[acyl-carrier-protein] synthase (n-C6:0) (EC 2.3.1.41), encoded by (g.29562.CDS.1018 and (g.29562.CDS.292 or g.29562.CDS.3924)) or g.29562.CDS.2673. MetaNetX MNXR81385.
- 3-Oxohexanoyl-[acyl-carrier protein] + H+ + NADPH <=> (R)-3-Hydroxyhexanoyl-[acyl-carrier protein] + NADP+ in the cytosol. 3-oxoacyl-[acyl-carrier-protein] reductase (n-C6:0) (EC 1.1.1.100), encoded by g.29562.CDS.4020 or g.29562.CDS.3554 or g.29562.CDS.3340 or g.29562.CDS.420 or g.29562.CDS.2305. MetaNetX MNXR68190.
- (R)-3-Hydroxyhexanoyl-[acyl-carrier protein] => H2O + trans-Hex-2-enoyl-[acyl-carrier protein] in the cytosol. 3-hydroxyacyl-[acyl-carrier-protein] dehydratase (n-C6:0) (EC 4.2.1.59), encoded by g.29562.CDS.1796. MetaNetX MNXR68177.
- H+ + NADH + trans-Hex-2-enoyl-[acyl-carrier protein] => Hexanoyl-ACP (n-C6:0ACP) + NAD+ in the cytosol. enoyl-[acyl-carrier-protein] reductase (NADH) (n-C6:0) (EC 1.3.1.9), encoded by g.29562.CDS.1549. MetaNetX MNXR68780.
- H+ + Hexanoyl-ACP (n-C6:0ACP) + Malonyl-[acyl-carrier protein] => 3-Oxooctanoyl-[acyl-carrier protein] + acyl carrier protein + CO2 in the cytosol. 3-oxoacyl-[acyl-carrier-protein] synthase (n-C8:0) (EC 2.3.1.41), encoded by ((g.29562.CDS.292 or g.29562.CDS.3924) and g.29562.CDS.1018) or g.29562.CDS.2673. MetaNetX MNXR81386.
- 3-Oxooctanoyl-[acyl-carrier protein] + H+ + NADPH <=> (R)-3-Hydroxyoctanoyl-[acyl-carrier protein] + NADP+ in the cytosol. 3-oxoacyl-[acyl-carrier-protein] reductase (n-C8:0) (EC 1.1.1.100), encoded by g.29562.CDS.4020 or g.29562.CDS.3340 or g.29562.CDS.3554 or g.29562.CDS.420 or g.29562.CDS.2305. MetaNetX MNXR68191.
- (R)-3-Hydroxyoctanoyl-[acyl-carrier protein] => H2O + trans-Oct-2-enoyl-[acyl-carrier protein] in the cytosol. 3-hydroxyacyl-[acyl-carrier-protein] dehydratase (n-C8:0) (EC 4.2.1.59), encoded by g.29562.CDS.1796. MetaNetX MNXR68178.
- H+ + NADH + trans-Oct-2-enoyl-[acyl-carrier protein] => NAD+ + Octanoyl-ACP (n-C8:0ACP) in the cytosol. enoyl-[acyl-carrier-protein] reductase (NADH) (n-C8:0) (EC 1.3.1.9), encoded by g.29562.CDS.1549. MetaNetX MNXR68782.
- H+ + Malonyl-[acyl-carrier protein] + Octanoyl-ACP (n-C8:0ACP) => 3-Oxodecanoyl-[acyl-carrier protein] + acyl carrier protein + CO2 in the cytosol. 3-oxoacyl-[acyl-carrier-protein] synthase (n-C10:0) (EC 2.3.1.41), encoded by (g.29562.CDS.1018 and (g.29562.CDS.292 or g.29562.CDS.3924)) or g.29562.CDS.2673. MetaNetX MNXR81380.
- 3-Oxodecanoyl-[acyl-carrier protein] + H+ + NADPH <=> (R)-3-Hydroxydecanoyl-[acyl-carrier protein] + NADP+ in the cytosol. 3-oxoacyl-[acyl-carrier-protein] reductase (n-C10:0) (EC 1.1.1.100), encoded by g.29562.CDS.2305 or g.29562.CDS.3554 or g.29562.CDS.3340 or g.29562.CDS.420 or g.29562.CDS.4020. MetaNetX MNXR68183.
- (R)-3-Hydroxydecanoyl-[acyl-carrier protein] => H2O + trans-Dec-2-enoyl-[acyl-carrier protein] in the cytosol. 3-hydroxyacyl-[acyl-carrier-protein] dehydratase (n-C10:0) (EC 4.2.1.59), encoded by g.29562.CDS.1796. MetaNetX MNXR68167.
- H+ + NADH + trans-Dec-2-enoyl-[acyl-carrier protein] => Decanoyl-ACP (n-C10:0ACP) + NAD+ in the cytosol. enoyl-[acyl-carrier-protein] reductase (NADH) (n-C10:0) (EC 1.3.1.9), encoded by g.29562.CDS.1549. MetaNetX MNXR68768.
- Decanoyl-ACP (n-C10:0ACP) + H+ + Malonyl-[acyl-carrier protein] => 3-Oxododecanoyl-[acyl-carrier protein] + acyl carrier protein + CO2 in the cytosol. 3-oxoacyl-[acyl-carrier-protein] synthase (n-C12:0) (EC 2.3.1.41), encoded by (g.29562.CDS.1018 and (g.29562.CDS.292 or g.29562.CDS.3924)) or g.29562.CDS.2673. MetaNetX MNXR81381.
- 3-Oxododecanoyl-[acyl-carrier protein] + H+ + NADPH <=> (R)-3-Hydroxydodecanoyl-[acyl-carrier protein] + NADP+ in the cytosol. 3-oxoacyl-[acyl-carrier-protein] reductase (n-C12:0) (EC 1.1.1.100), encoded by g.29562.CDS.2305 or g.29562.CDS.4020 or g.29562.CDS.3554 or g.29562.CDS.3340 or g.29562.CDS.420. MetaNetX MNXR68184.
- (R)-3-Hydroxydodecanoyl-[acyl-carrier protein] => H2O + trans-Dodec-2-enoyl-[acyl-carrier protein] in the cytosol. 3-hydroxyacyl-[acyl-carrier-protein] dehydratase (n-C12:0) (EC 4.2.1.59), encoded by g.29562.CDS.1796. MetaNetX MNXR68168.
- H+ + NADH + trans-Dodec-2-enoyl-[acyl-carrier protein] => Dodecanoyl-ACP (n-C12:0ACP) + NAD+ in the cytosol. enoyl-[acyl-carrier-protein] reductase (NADH) (n-C12:0) (EC 1.3.1.9), encoded by g.29562.CDS.1549. MetaNetX MNXR68770.
- Dodecanoyl-ACP (n-C12:0ACP) + H+ + Malonyl-[acyl-carrier protein] => 3-Oxotetradecanoyl-[acyl-carrier protein] + acyl carrier protein + CO2 in the cytosol. 3-oxoacyl-[acyl-carrier-protein] synthase (n-C14:0) (EC 2.3.1.41), encoded by ((g.29562.CDS.3924 or g.29562.CDS.292) and g.29562.CDS.1018) or g.29562.CDS.2673. MetaNetX MNXR81382.
- 3-Oxotetradecanoyl-[acyl-carrier protein] + H+ + NADPH <=> (R)-3-Hydroxytetradecanoyl-[acyl-carrier protein] + NADP+ in the cytosol. 3-oxoacyl-[acyl-carrier-protein] reductase (n-C14:0) (EC 1.1.1.100), encoded by g.29562.CDS.2305 or g.29562.CDS.4020 or g.29562.CDS.3340 or g.29562.CDS.3554 or g.29562.CDS.420. MetaNetX MNXR68185.
- (R)-3-Hydroxytetradecanoyl-[acyl-carrier protein] => H2O + trans-Tetradec-2-enoyl-[acyl-carrier protein] in the cytosol. 3-hydroxyacyl-[acyl-carrier-protein] dehydratase (n-C14:0) (EC 4.2.1.59), encoded by g.29562.CDS.1796. MetaNetX MNXR68170.
- H+ + NADH + trans-Tetradec-2-enoyl-[acyl-carrier protein] => Myristoyl-ACP (n-C14:0ACP) + NAD+ in the cytosol. enoyl-[acyl-carrier-protein] reductase (NADH) (n-C14:0) (EC 1.3.1.9), encoded by g.29562.CDS.1549. MetaNetX MNXR68773.
- H+ + Malonyl-[acyl-carrier protein] + Myristoyl-ACP (n-C14:0ACP) => 3-Oxohexadecanoyl-[acyl-carrier protein] + acyl carrier protein + CO2 in the cytosol. 3-oxoacyl-[acyl-carrier-protein] synthase (n-C16:0) (EC 2.3.1.41), encoded by ((g.29562.CDS.292 or g.29562.CDS.3924) and g.29562.CDS.1018) or g.29562.CDS.2673. MetaNetX MNXR81383.
- 3-Oxohexadecanoyl-[acyl-carrier protein] + H+ + NADPH <=> R-3-hydroxypalmitoyl-[acyl-carrier protein] + NADP+ in the cytosol. 3-oxoacyl-[acyl-carrier-protein] reductase (n-C16:0) (EC 1.1.1.100), encoded by g.29562.CDS.2305 or g.29562.CDS.4020 or g.29562.CDS.420 or g.29562.CDS.3340 or g.29562.CDS.3554. MetaNetX MNXR68186.
- R-3-hydroxypalmitoyl-[acyl-carrier protein] => H2O + trans-Hexadec-2-enoyl-[acyl-carrier protein] in the cytosol. 3-hydroxyacyl-[acyl-carrier-protein] dehydratase (n-C16:0) (EC 4.2.1.59), encoded by g.29562.CDS.1796. MetaNetX MNXR68172.
- H+ + NADH + trans-Hexadec-2-enoyl-[acyl-carrier protein] => NAD+ + Palmitoyl-ACP (n-C16:0ACP) in the cytosol. enoyl-[acyl-carrier-protein] reductase (NADH) (n-C16:0) (EC 1.3.1.9), encoded by g.29562.CDS.1549. MetaNetX MNXR74372.
- H+ + Malonyl-[acyl-carrier protein] + Palmitoyl-ACP (n-C16:0ACP) => 3-Oxooctadecanoyl-[acyl-carrier protein] + acyl carrier protein + CO2 in the cytosol. 3-oxoacyl-[acyl-carrier-protein] synthase (n-C18:0) (EC 2.3.1.41), encoded by g.29562.CDS.1018 and (g.29562.CDS.3924 or g.29562.CDS.292). MetaNetX MNXR79893.
- 3-Oxooctadecanoyl-[acyl-carrier protein] + H+ + NADPH <=> (R)-3-Hydroxyoctadecanoyl-[acyl-carrier protein] + NADP+ in the cytosol. 3-oxoacyl-[acyl-carrier-protein] reductase (n-C18:0) (EC 1.1.1.100), encoded by g.29562.CDS.2305 or g.29562.CDS.420 or g.29562.CDS.3554 or g.29562.CDS.3340 or g.29562.CDS.4020. MetaNetX MNXR27735.
- (R)-3-Hydroxyoctadecanoyl-[acyl-carrier protein] => H2O + trans-octadec-2-enoyl-[acyl-carrier protein] in the cytosol. 3-hydroxyacyl-[acyl-carrier-protein] dehydratase (n-C18:0) (EC 4.2.1.59), encoded by g.29562.CDS.1796. MetaNetX MNXR27736.
- H+ + NADH + trans-octadec-2-enoyl-[acyl-carrier protein] => NAD+ + Octadecanoyl-ACP (n-C18:0ACP) in the cytosol. enoyl-[acyl-carrier-protein] reductase (NADH) (n-C18:0) (EC 1.3.1.9), encoded by g.29562.CDS.1549. MetaNetX MNXR27738.
- arachidyl coenzyme A + H2O <=> arachidate + CoA + H+ in the cytosol. Palmitoyl Coenzyme A Hydrolase, encoded by g.29562.CDS.4256. MetaNetX MNXR103462.

Genes: g.29562.CDS.1796, g.29562.CDS.2305, g.29562.CDS.3554, g.29562.CDS.3340, g.29562.CDS.420, g.29562.CDS.4020, g.29562.CDS.1018, g.29562.CDS.292, g.29562.CDS.3924, g.29562.CDS.2673, g.29562.CDS.1549, g.29562.CDS.430, g.29562.CDS.4268, g.29562.CDS.2284, g.29562.CDS.3641, g.29562.CDS.1840, g.29562.CDS.4256

Subsystem: Fatty acid synthesis